De Novo Triacylglycerol Biosynthesis TG(14:1(9Z)/15:0/18:1(11Z)) (SMP0064369, PW065379)

Organism: Mus musculus
Category: Metabolic

Summary:
A triglyceride (TG, triacylglycerol, TAG, or triacylglyceride) is an ester derived from glycerol and three fatty acids. Triglycerides are the main constituents of body fat in humans and other animals, as well as vegetable fat. They are also present in the blood to enable the bidirectional transference of adipose fat and blood glucose from the liver, and are a major component of human skin oils (Wikipedia). De novo biosynthesis of triglycerides is also known as the phosphatidic acid pathway, and it is mainly associated with the liver and adipose tissue. All membrane-localized enzymes are coloured dark green in the image. First, dihydroxyacetone phosphate (or glycerone phosphate) from glycolysis is used by the cytosolic enzyme glycerol-3-phosphate dehydrogenase [NAD(+)] to synthesize sn-glycerol 3-phosphate. Second, the mitochondrial outer membrane enzyme glycerol-3-phosphate acyltransferase esterifies an acyl-group to the sn-1 position of sn-glycerol 3-phosphate to form 1-acyl-sn-glycerol 3-phosphate (lysophosphatidic acid or LPA). The next three steps are localized to the endoplasmic reticulum membrane. The enzyme 1-acyl-sn-glycerol-3-phosphate acyltransferase converts LPA into phosphatidic acid (1,2-diacyl-sn-glycerol 3-phosphate) by esterifying an acyl-group to the sn-2 position of the glycerol backbone. Next, magnesium-dependent phosphatidate phosphatase catalyzes the conversion of phosphatidic acid into diacylglycerol. Last, the enzyme diacylglycerol O-acyltransferase synthesizes triacylglycerol from diacylglycerol and a fatty acyl-CoA.

Reactions and transport:
1. NADH + Dihydroxyacetone phosphate + Hydrogen Ion => NAD + Glycerol 3-phosphate; catalyst: Glycerol-3-phosphate dehydrogenase [NAD(+)], cytoplasmic (Gpd1)
2. Myristoleoyl-CoA + Glycerol 3-phosphate => Coenzyme A + LPA(14:1(9Z)/0:0); catalyst: Glycerol-3-phosphate acyltransferase 1, mitochondrial (Gpam)
3. Transport: LPA(14:1(9Z)/0:0) [Mitochondrial Outer Membrane] => LPA(14:1(9Z)/0:0) [Endoplasmic Reticulum Membrane]
4. Pentadecanoyl-CoA + LPA(14:1(9Z)/0:0) => Coenzyme A + PA(14:1(9Z)/15:0); catalyst: 1-acyl-sn-glycerol-3-phosphate acyltransferase beta (Agpat2)
5. Water + PA(14:1(9Z)/15:0) => DG(14:1(9Z)/15:0/0:0) + Phosphate; catalyst: Phosphatidate phosphatase LPIN1 (Lpin1)
6. DG(14:1(9Z)/15:0/0:0) + cis-Vaccenoyl-CoA => Coenzyme A + TG(14:1(9Z)/15:0/18:1(11Z)); catalyst: Diacylglycerol O-acyltransferase 1 (Dgat1)

Linked pathways:
Glycolysis via Dihydroxyacetone phosphate

Proteins:
Diacylglycerol O-acyltransferase 1 (Dgat1, Q9Z2A7); Glycerol-3-phosphate acyltransferase 1, mitochondrial (Gpam, Q61586); Phosphatidate phosphatase LPIN1 (Lpin1, Q91ZP3); 1-acyl-sn-glycerol-3-phosphate acyltransferase beta (Agpat2, Q8K3K7); Glycerol-3-phosphate dehydrogenase [NAD(+)], cytoplasmic (Gpd1, P13707)

Metabolites:
Coenzyme A; DG(14:1(9Z)/15:0/0:0); Dihydroxyacetone phosphate; Glycerol 3-phosphate; Hydrogen Ion; LPA(14:1(9Z)/0:0); Myristoleoyl-CoA; NAD; NADH; PA(14:1(9Z)/15:0); Pentadecanoyl-CoA; Phosphate; TG(14:1(9Z)/15:0/18:1(11Z)); Water; cis-Vaccenoyl-CoA